Ether lipid metabolism - Sphingopyxis sp. USTB-05
KEGG pathway spus00565
Organism: Sphingopyxis sp. USTB-05 (Prokaryotes > Bacteria > Alphaproteobacteria > Sphingopyxis)
The steps and any description are KEGG's general ones. This genome's genes are matched to them by orthology.
Only part of this genome's gene assignments is listed here.
Class: Metabolism > Lipid metabolism

Reactions
  O-1-Alk-1-enyl-2-acyl-sn-glycero-3-phosphoethanolamine => 1-(1-Alkenyl)-sn-glycero-3-phosphoethanolamine. O-1-Alk-1-enyl-2-acyl-sn-glycero-3-phosphoethanolamine + H2O <=> 1-(1-Alkenyl)-sn-glycero-3-phosphoethanolamine + Carboxylate (R07379, EC 3.1.1.4). Catalysed by TAG lipase / steryl ester hydrolase / phospholipase A2 / LPA acyltransferase: KEC45_15095.
  1-Radyl-2-acyl-sn-glycero-3-phosphocholine => 1-Organyl-2-lyso-sn-glycero-3-phosphocholine. 1-Radyl-2-acyl-sn-glycero-3-phosphocholine + H2O <=> 1-Organyl-2-lyso-sn-glycero-3-phosphocholine + Carboxylate (R07387, EC 3.1.1.4). Catalysed by TAG lipase / steryl ester hydrolase / phospholipase A2 / LPA acyltransferase: KEC45_15095.
